SRR9205712.asm1 (Gibbons-Lab/2021_microbiome_course_data): Heavy Metal Tolerance
Organism: an organism or community that the file does not name
4 reactions and 3 genes.
The model file names no subsystems; reactions are grouped by the subsystem or pathway that their identifiers have in BiGG, VMH, KEGG or MetaCyc, so a group may be only a fragment of its pathway.

1. Cadmium  Cd2  transport out via proton antiport  cytosolexternal (CD2t5)
   Cadmium [cytosol] + H+ [periplasm] -> Cadmium [extracellular space] + H+ [cytosol]
   Genes: k141_20_94 and k141_20_95 and k141_35_76

2. Cadmium  Cd2  transport out via proton antiport  periplasmexternal (CD2t6)
   Cadmium [periplasm] + H+ [periplasm] -> Cadmium [extracellular space] + H+ [cytosol]
   Genes: k141_20_94 and k141_20_95 and k141_35_76

3. Zinc  Zn2  transport out via proton antiport  cytosolexternal (ZN2t5)
   H+ [periplasm] + Zinc [cytosol] -> H+ [cytosol] + Zinc [extracellular space]
   Genes: k141_20_94 and k141_20_95 and k141_35_76

4. Zinc  Zn2  transport out via proton antiport  periplasmexternal (ZN2t6)
   H+ [periplasm] + Zinc [periplasm] -> H+ [cytosol] + Zinc [extracellular space]
   Genes: k141_20_94 and k141_20_95 and k141_35_76

Genes: k141_20_94, k141_20_95, k141_35_76